One subsystem of Path2Models BMID000000142734, a genome-scale metabolic model of alpha proteobacterium HIMB5: 7 reactions and 7 genes.
The model assigns no subsystems; reactions are grouped by the KEGG pathway of their KEGG reaction, so a group may be only a fragment of its pathway. Arrows are two-way because the pipeline did not curate directions.

reaction | equation | compartment | EC | gene rule | PMID
L-cysteine:[ThiI] sulfurtransferase | L-cysteine zwitterion + [Enzyme]-cysteine <-> L-alanine zwitterion + [Enzyme]-S-sulfanylcysteine | intracellular | 2.8.1.7 | HIMB5_00003250 or HIMB5_00011950 | -
ATP:4-amino-2-methyl-5-phosphomethylpyrimidine phosphotransferase | 2-Methyl-4-amino-5-hydroxymethylpyrimidine diphosphate + ADP <-> ATP + 4-amino-2-methyl-5-phosphonatomethylpyrimidine(2-) | intracellular | 2.7.4.7 | HIMB5_00010530 | -
ATP:4-amino-5-hydroxymethyl-2-methylpyrimidine 5-phosphotransferase | H(+) + ADP + 4-amino-2-methyl-5-phosphonatomethylpyrimidine(2-) <-> ATP + 4-amino-5-hydroxymethyl-2-methylpyrimidine | intracellular | 2.7.1.49 | HIMB5_00010530 | -
2-methyl-4-amino-5-hydroxymethylpyrimidine-diphosphate:4-methyl-5-(2-phosphoethyl)-thiazole 2-methyl-4-aminopyridine-5-methenyltransferase | H(+) + 2-Methyl-4-amino-5-hydroxymethylpyrimidine diphosphate + 4-methyl-5-(2-phosphonatooxyethyl)thiazole(2-) <-> diphosphate(3-) + thiamine(1+) monophosphate(2-) | intracellular | 2.5.1.3 | HIMB5_00010750 or HIMB5_00013570 | -
ATP:thiamin-phosphate phosphotransferase | ATP + thiamine(1+) monophosphate(2-) <-> ADP + Thiamine diphosphate | intracellular | 2.7.4.16 | HIMB5_00006990 | -
Thiamin diphosphate phosphohydrolase | H2O + Thiamine diphosphate <-> H(+) + thiamine(1+) monophosphate(2-) + phosphate | intracellular | 3.6.1.15 | HIMB5_00006990 | -
1-Deoxy-D-xylulose-5-phosphate pyruvate-lyase (carboxylating) | H(+) + pyruvate + D-glyceraldehyde 3-phosphate <-> CO(2) + 1-deoxy-D-xylulose 5-phosphate(2-) | intracellular | 2.2.1.7 | HIMB5_00010430 | -

Subsystem: Thiamine metabolism